One subsystem of SRR9274673.asm1 (Gibbons-Lab/2021_microbiome_course_data), a genome-scale metabolic model of an organism or community that the file does not name: 7 reactions and 1 gene.
The model file names no subsystems; reactions are grouped by the subsystem or pathway that their identifiers have in BiGG, VMH, KEGG or MetaCyc, so a group may be only a fragment of its pathway.

1. Acetamide transport, extracellular
   Acetamide [extracellular space] => Acetamide [cytosol]
   MetaNetX MNXR95496

2. AM2Et
   2-Aminoethylphosphonate [extracellular space] => 2-Aminoethylphosphonate [cytosol]

3. Release of biotin across the basolatral membrane
   Biotin [cytosol] <=> Biotin [extracellular space]
   Rhea 28458, 28459; MetaNetX MNXR96333

4. DH23t
   2,3-Dihydroxybenzoate [cytosol] + H+ [cytosol] => 2,3-dihydroxybenzoate [extracellular space]

5. HAMt
   Hydroxylamine [extracellular space] => Hydroxylamine [cytosol]

6. IBTOLt
   Isobutanol [cytosol] => Isobutanol [extracellular space]

7. Inorganic phosphate exchange, diffusion
   Phosphate [cytosol] => Phosphate [extracellular space]
   Genes: k141_65_78
   Rhea 32823, 32824; MetaNetX MNXR102871

Subsystem: Transport of unknown mechanism